AGORA2 Escherichia coli KTE3: CoA synthesis
Organism: Escherichia coli KTE3
13 reactions and 11 genes.

reaction | equation | compartment | EC | gene rule | PMID
r0578: ATP:Pantothenate 4-Phosphotransferase | ATP + pantetheine <-> ADP + H+ + Pantetheine 4-phosphate | cytosol | 2.7.1.33 | 1169316.3.4960_7.peg | -
PTPAT: Phosphopantetheine Adenylyltransferase (Ec 2.7.7.3) | ATP + H+ + Pantetheine 4-phosphate -> Dephospho-CoA + Diphosphate | cytosol | - | 1169316.3.4598_15.peg | -
DPCOAK: Dephospho Coenzyme A Kinase | ATP + Dephospho-CoA -> ADP + CoA + H+ | cytosol | 2.7.1.24 | 1169316.3.832_12.peg | -
2DHPL: 2 dehydropantoate formaldehyde lyase 3 methyl 2 oxobutanoate forming | 2-Dehydropantoate <-> 3-methyl-2-oxobutanoate + formaldehyde | cytosol | - | WAU_RS00500 | -
MOHMT: 3-methyl-2-oxobutanoate hydroxymethyltransferase | 3-methyl-2-oxobutanoate + H2O + 5,10-Methylenetetrahydrofolate -> 2-Dehydropantoate + 5,6,7,8-Tetrahydrofolate | cytosol | 2.1.2.11 | 1169316.3.866.peg | -
DPR: 2-dehydropantoate 2-reductase | 2-Dehydropantoate + H+ + NADPH -> NADP+ + (R)-Pantoate | cytosol | 1.1.1.169 | 1169316.3.1150.peg | -
PANTS: pantothenate synthase | beta-alanine + ATP + (R)-Pantoate -> AMP + H+ + (R)-Pantothenate + Diphosphate | cytosol | 6.3.2.1 | 1169316.3.865.peg | -
PNTK: Pantothenate Kinase | ATP + (R)-Pantothenate -> D-4-Phosphopantothenate + ADP + H+ | cytosol | 2.7.1.33 | 1169316.3.4960_7.peg | -
PPNCL3: Phosphopantothenate-Cysteine Ligase | D-4-Phosphopantothenate + ATP + L-cysteine -> N-((R)-4-Phosphopantothenoyl)-L-cysteine + AMP + H+ + Diphosphate | cytosol | 6.3.2.-, 6.3.2.5 | WAU_RS02390 | -
PPCDC: Phosphopantothenoylcysteine Decarboxylase | N-((R)-4-Phosphopantothenoyl)-L-cysteine + H+ -> CO2 + Pantetheine 4-phosphate | cytosol | 4.1.1.36 | 1169316.3.4603.peg | -
r0671: (R)-4-Phosphopantothenate:L-Cysteine Ligase Ec:6.3.2.5 | D-4-Phosphopantothenate + CTP + L-cysteine -> N-((R)-4-Phosphopantothenoyl)-L-cysteine + CMP + H+ + Diphosphate | cytosol | 6.3.2.5 | 1169316.3.4603.peg | -
ACPS1: acyl-carrier protein synthase | apoprotein + CoA -> acyl carrier protein + H+ + adenosine 3,5-bismonophosphate(4-) | cytosol | 2.7.8.7 | WAU_RS08275 | -
ACPpds: [acyl-carrier-protein] phosphodiesterase | acyl carrier protein + H2O -> apoprotein + H+ + Pantetheine 4-phosphate | cytosol | 3.1.4.14 | WAU_RS18705 | -

Genes: WAU_RS00500, WAU_RS08275, WAU_RS18705, 1169316.3.832_12.peg, 1169316.3.1150.peg, 1169316.3.866.peg, 1169316.3.865.peg, 1169316.3.4960_7.peg, 1169316.3.4603.peg, WAU_RS02390, 1169316.3.4598_15.peg